Cyanoamino acid metabolism in Brucella melitensis (strain M28)
Subsystem of Path2Models BMID000000142586, a genome-scale metabolic model of Brucella melitensis (strain M28). It holds 3 reactions and 4 genes.
The model assigns no subsystems; reactions are grouped by the KEGG pathway of their KEGG reaction, so a group may be only a fragment of its pathway. Arrows are two-way because the pipeline did not curate directions.

reaction | equation | compartment | EC | gene rule | PMID
MNXR2619_i: 5,10-Methylenetetrahydrofolate:glycine hydroxymethyltransferase | (6R)-5,10-methylenetetrahydrofolate + H2O + glycine ⇌ L-serine + (6S)-5,6,7,8-tetrahydrofolate | intracellular | 2.1.2.1 | BM28_A0774 or BM28_B0695 | -
MNXR842_i: L-Asparagine amidohydrolase | NH4(+) + L-aspartate(1-) ⇌ L-asparagine zwitterion + H2O | intracellular | 3.5.1.1, 3.5.1.38, 3.5.5.4 | BM28_A1948 or BM28_A1950 | -
MNXR844_i: L-aspartate:ammonia ligase (AMP-forming) | H(+) + diphosphate(3-) + AMP + L-asparagine zwitterion ⇌ NH4(+) + ATP + L-aspartate(1-) | intracellular | 6.3.1.1, 6.3.5.4 | BM28_A1948 or BM28_A1950 | -

Genes: BM28_A1948, BM28_A1950, BM28_A0774, BM28_B0695